One subsystem of output_orthofinder_from_IAI1 (PaulineGHG/aucomana), a genome-scale metabolic model of an organism or community that the file does not name: 3 reactions and 5 genes.

reaction | equation | compartment | EC | gene rule | PMID
2-keto-4-pentenoate hydratase | (2Z)-2-hydroxypenta-2,4-dienoate + H2O → (S)-4-hydroxy-2-oxopentanoate | cytosol | - | EC042_0387 | -
4-hyroxy-2-oxovalerate/4-hydroxy-2-oxopentanoic acid aldolase, class I | (S)-4-hydroxy-2-oxopentanoate ⇌ acetaldehyde + pyruvate | cytosol | - | EC042_0389 | -
fused acetaldehyde-CoA dehydrogenase; iron-dependent alcohol dehydrogenase; pyruvate-formate lyase deactivase | acetaldehyde + CoA + NAD+ ⇌ acetyl-CoA + NADH + H+ | cytosol | - | (EC042_1294) or (EC042_2654) or (EC042_0388) | -

Subsystem: 2-hydroxypenta-2,4-dienoate degradation